Organism: Rattus norvegicus
Category: Metabolite Pathway / Metabolic
Propagated by homology from SMP0016530

Summary
A triglyceride (TG, triacylglycerol, TAG, or triacylglyceride) is an ester derived from glycerol and three fatty acids. Triglycerides are the main constituents of body fat in humans and other animals, as well as vegetable fat. They are also present in the blood to enable the bidirectional transference of adipose fat and blood glucose from the liver, and are a major component of human skin oils (Wikipedia). De novo biosynthesis of triglycerides is also known as the phosphatidic acid pathway, and it is mainly associated with the liver and adipose tissue. All membrane-localized enzymes are coloured dark green in the image. First, dihydroxyacetone phosphate (or glycerone phosphate) from glycolysis is used by the cytosolic enzyme glycerol-3-phosphate dehydrogenase [NAD(+)] to synthesize sn-glycerol 3-phosphate. Second, the mitochondrial outer membrane enzyme glycerol-3-phosphate acyltransferase esterifies an acyl-group to the sn-1 position of sn-glycerol 3-phosphate to form 1-acyl-sn-glycerol 3-phosphate (lysophosphatidic acid or LPA). The next three steps are localized to the endoplasmic reticulum membrane. The enzyme 1-acyl-sn-glycerol-3-phosphate acyltransferase converts LPA into phosphatidic acid (1,2-diacyl-sn-glycerol 3-phosphate) by esterifying an acyl-group to the sn-2 position of the glycerol backbone. Next, magnesium-dependent phosphatidate phosphatase catalyzes the conversion of phosphatidic acid into diacylglycerol. Last, the enzyme diacylglycerol O-acyltransferase synthesizes triacylglycerol from diacylglycerol and a fatty acyl-CoA.

Reactions
1. NADH + Dihydroxyacetone phosphate + Hydrogen Ion => NAD + Glycerol 3-phosphate; catalysed by Glycerol-3-phosphate dehydrogenase [NAD(+)], cytoplasmic (Gpd1l)
2. Tetradecanoyl-CoA + Glycerol 3-phosphate => Coenzyme A + LPA(14:0/0:0); catalysed by Glycerol-3-phosphate acyltransferase 2, mitochondrial (Gpat2)
3. Transport: LPA(14:0/0:0) [Mitochondrial Outer Membrane] => LPA(14:0/0:0) [Endoplasmic Reticulum Membrane]
4. LPA(14:0/0:0) + Meadoyl-CoA => Coenzyme A + PA(14:0/20:3(5Z,8Z,11Z)); catalysed by 1-acylglycerol-3-phosphate O-acyltransferase 1
5. Water + PA(14:0/20:3(5Z,8Z,11Z)) => DG(14:0/20:3(5Z,8Z,11Z)/0:0) + Phosphate; catalysed by Lipin 2
6. Meadoyl-CoA + DG(14:0/20:3(5Z,8Z,11Z)/0:0) => Coenzyme A + TG(14:0/20:3(5Z,8Z,11Z)/20:3(5Z,8Z,11Z)); catalysed by Diacylglycerol O-acyltransferase (Dgat1)

Linked pathways
Glycolysis via Dihydroxyacetone phosphate

Proteins
Glycerol-3-phosphate dehydrogenase [NAD(+)] (Gpd1l, D3ZAP9); Glycerol-3-phosphate acyltransferase 2, mitochondrial (Gpat2, D3ZI76); 1-acylglycerol-3-phosphate O-acyltransferase 1; Lipin 2; Diacylglycerol O-acyltransferase 1 (Dgat1, Q9ERM3)

Metabolites
Coenzyme A; DG(14:0/20:3(5Z,8Z,11Z)/0:0); Dihydroxyacetone phosphate; Glycerol 3-phosphate; Hydrogen Ion; LPA(14:0/0:0); Meadoyl-CoA; NAD; NADH; PA(14:0/20:3(5Z,8Z,11Z)); Phosphate; TG(14:0/20:3(5Z,8Z,11Z)/20:3(5Z,8Z,11Z)); Tetradecanoyl-CoA; Water

References
PMID 15057822, PMID 22673903

Pathway: De Novo Triacylglycerol Biosynthesis TG(14:0/20:3(5Z,8Z,11Z)/20:3(5Z,8Z,11Z)) (SMP0088245, PW089264)